Glycerophospholipid metabolism in Prochlorococcus marinus (strain AS9601)
Subsystem of Path2Models BMID000000140632, a genome-scale metabolic model of Prochlorococcus marinus (strain AS9601). It holds 7 reactions and 6 genes.
The model assigns no subsystems; reactions are grouped by the KEGG pathway of their KEGG reaction, so a group may be only a fragment of its pathway. Arrows are two-way because the pipeline did not curate directions.

reaction | equation | compartment | EC | gene rule | PMID
MNXR1099_i: CDP-diacylglycerol:sn-glycerol-3-phosphate 3-phosphatidyltransferase | H(+) + CMP + 3-(3-sn-phosphatidyl)-sn-glycerol 1-phosphate ⇌ a CDP-diacylglycerol + sn-glycerol 3-phosphate(2-) | intracellular | 2.7.8.5 | A9601_08621 | -
MNXR5890_i: CTP:phosphatidate cytidyltransferase | H(+) + diphosphate(3-) + a CDP-diacylglycerol ⇌ H(+) + a 1,2-diacylglycerol-3-phosphate + CTP(3-) | intracellular | 2.7.7.41 | A9601_11911 | -
MNXR7806_i: acyl-CoA:1-acyl-sn-glycerol-3-phosphate 2-O-acyltransferase | a 1,2-diacylglycerol-3-phosphate + CoA ⇌ 1-acyl-sn-glycerol 3-phosphate + acyl-CoA | intracellular | 2.3.1.51 | A9601_01551 | -
MNXR6027_i: acyl-CoA:sn-glycerol-3-phosphate 1-O-acyltransferase | CoA + 1-acyl-sn-glycerol 3-phosphate ⇌ acyl-CoA + sn-glycerol 3-phosphate(2-) | intracellular | 2.3.1.15 | A9601_01521 or A9601_15271 | -
MNXR1417_i: ATP:1,2-diacylglycerol 3-phosphotransferase | H(+) + a 1,2-diacylglycerol-3-phosphate + ADP ⇌ ATP + 1,2-diacyl-sn-glycerol | intracellular | 2.7.1.107 | A9601_02011 | -
MNXR4097_i: 1,2-diacyl-sn-glycerol 3-phosphate phosphohydrolase | 1,2-diacyl-sn-glycerol + phosphate ⇌ a 1,2-diacylglycerol-3-phosphate + H2O | intracellular | 3.1.3.4, 3.1.3.81 | A9601_02011 | -
MNXR61271_i: CTP:1,2-diacyl-sn-glycerol 3-phosphotransferase | H(+) + a 1,2-diacylglycerol-3-phosphate + CDP ⇌ 1,2-diacyl-sn-glycerol + CTP(3-) | intracellular | 2.7.1.174 | A9601_02011 | -

Genes: A9601_01551, A9601_01521, A9601_15271, A9601_02011, A9601_11911, A9601_08621